AGORA2 Escherichia coli ED1a: Fatty acid synthesis
Organism: Escherichia coli ED1a
125 reactions and 14 genes.

1. enoyl-[acyl-carrier-protein] reductase (NADH) (n-C10:0) (EAR100x), EC 1.3.1.9
   H+ + NADH + trans-Dec-2-enoyl-[acyl-carrier protein] -> Decanoyl-ACP (n-C10:0ACP) + NAD+  (cytosol)
   Genes: ECED1_RS07580

2. 3-oxoacyl-[acyl-carrier-protein] synthase (n-C12:0) (3OAS120), EC 2.3.1.41
   Decanoyl-ACP (n-C10:0ACP) + H+ + Malonyl-[acyl-carrier protein] -> 3-Oxododecanoyl-[acyl-carrier protein] + acyl carrier protein + CO2  (cytosol)
   Genes: (ECED1_RS06270 and ECED1_RS06290) or ECED1_RS14130

3. 3-oxoacyl-[acyl-carrier-protein] reductase (n-C12:0) (3OAR120), EC 1.1.1.100
   3-Oxododecanoyl-[acyl-carrier protein] + H+ + NADPH <-> (R)-3-Hydroxydodecanoyl-[acyl-carrier protein] + NADP+  (cytosol)
   Genes: ECED1_RS25485 or ECED1_RS06280

4. Fatty-acyl-ACP synthase (n-C14:0ACP), reversed (FAS140ACPrev)
   acyl carrier protein + CO2 + H2O + Myristoyl-ACP (n-C14:0ACP) + 2 NADP+ -> Dodecanoyl-ACP (n-C12:0ACP) + 3 H+ + Malonyl-[acyl-carrier protein] + 2 NADPH  (cytosol)

5. 3-oxoacyl-[acyl-carrier-protein] synthase (n-C14:0) (3OAS140), EC 2.3.1.41
   Dodecanoyl-ACP (n-C12:0ACP) + H+ + Malonyl-[acyl-carrier protein] -> 3-Oxotetradecanoyl-[acyl-carrier protein] + acyl carrier protein + CO2  (cytosol)
   Genes: (ECED1_RS06270 and ECED1_RS06290) or ECED1_RS14130

6. 3-oxoacyl-[acyl-carrier-protein] reductase (n-C14:0) (3OAR140), EC 1.1.1.100
   3-Oxotetradecanoyl-[acyl-carrier protein] + H+ + NADPH <-> (R)-3-Hydroxytetradecanoyl-[acyl-carrier protein] + NADP+  (cytosol)
   Genes: ECED1_RS06280 or ECED1_RS25485

7. 3-oxoacyl-[acyl-carrier-protein] synthase (n-C10:0) (3OAS100), EC 2.3.1.41
   H+ + Malonyl-[acyl-carrier protein] + Octanoyl-ACP (n-C8:0ACP) -> 3-Oxodecanoyl-[acyl-carrier protein] + acyl carrier protein + CO2  (cytosol)
   Genes: (ECED1_RS06270 and ECED1_RS06290) or ECED1_RS14130

8. 3-oxoacyl-[acyl-carrier-protein] reductase (n-C10:0) (3OAR100), EC 1.1.1.100
   3-Oxodecanoyl-[acyl-carrier protein] + H+ + NADPH <-> (R)-3-Hydroxydecanoyl-[acyl-carrier protein] + NADP+  (cytosol)
   Genes: ECED1_RS25485 or ECED1_RS06280

9. 10-methyl-undecanoyl-ACPmalonyl-[acyl-carrier-protein] C-acyltransferase (decarboxylating) (3OAS10M11), EC 2.3.1.41
   10-methyl-undecanoyl-ACP + H+ + Malonyl-[acyl-carrier protein] -> 12-methyl-3-oxo-tridecanoyl-ACP + acyl carrier protein + CO2  (cytosol)
   Genes: ECED1_RS06270 and ECED1_RS06290

10. 12-methyl-3-oxo-tridecanoyl-ACPNADP+ oxidoreductase (3OAR12M13), EC 1.1.1.100
   12-methyl-3-oxo-tridecanoyl-ACP + H+ + NADPH <-> 12-methyl-3-hydroxy-tridecanoyl-ACP + NADP+  (cytosol)
   Genes: ECED1_RS25485 or ECED1_RS06280

11. 10-methyl-dodecanoyl-ACPmalonyl-[acyl-carrier-protein] C-acyltransferase (decarboxylating) (3OAS10M12), EC 2.3.1.41
   10-methyl-dodecanoyl-ACP + H+ + Malonyl-[acyl-carrier protein] -> 12-methyl-3-oxo-tetra-decanoyl-ACP + acyl carrier protein + CO2  (cytosol)
   Genes: ECED1_RS06290 and ECED1_RS06270

12. 12-methyl-3-oxo-tetra-decanoyl-ACPNADP+ oxidoreductase (3OAR12M14), EC 1.1.1.100
   12-methyl-3-oxo-tetra-decanoyl-ACP + H+ + NADPH <-> 12-methyl-3-hydroxy-tetra-decanoyl-ACP + NADP+  (cytosol)
   Genes: ECED1_RS06280 or ECED1_RS25485

13. 12-methyl-3-hydroxy-tetra-decanoyl-ACP hydro-lyase (3HAD12M14), EC 4.2.1.59
   12-methyl-3-hydroxy-tetra-decanoyl-ACP -> 12-methyl-trans-tetra-dec-2-enoyl-ACP + H2O  (cytosol)

14. 12-methyl-trans-tetra-dec-2-enoyl-ACPNAD+ oxidoreductase (A-specific) (EAR12M14x), EC 1.3.1.9
   12-methyl-trans-tetra-dec-2-enoyl-ACP + H+ + NADH -> 12-methyl-tetra-decanoyl-ACP + NAD+  (cytosol)
   Genes: ECED1_RS07580

15. 12-methyl-tetra-decanoyl-ACPmalonyl-[acyl-carrier-protein] C-acyltransferase (decarboxylating) (3OAS12M14), EC 2.3.1.41
   12-methyl-tetra-decanoyl-ACP + H+ + Malonyl-[acyl-carrier protein] -> 14-methyl-3-oxo-hexa-decanoyl-ACP + acyl carrier protein + CO2  (cytosol)
   Genes: ECED1_RS06270 and ECED1_RS06290

16. 14-methyl-3-oxo-hexa-decanoyl-ACPNADP+ oxidoreductase (3OAR14M16), EC 1.1.1.100
   14-methyl-3-oxo-hexa-decanoyl-ACP + H+ + NADPH <-> 14-methyl-3-hydroxy-hexa-decanoyl-ACP + NADP+  (cytosol)
   Genes: ECED1_RS25485 or ECED1_RS06280

17. 14-methyl-3-hydroxy-hexa-decanoyl-ACP hydro-lyase (3HAD14M16), EC 4.2.1.59
   14-methyl-3-hydroxy-hexa-decanoyl-ACP -> 14-methyl-trans-hexa-dec-2-enoyl-ACP + H2O  (cytosol)

18. 14-methyl-trans-hexa-dec-2-enoyl-ACPNAD+ oxidoreductase (A-specific) (EAR14M16x), EC 1.3.1.9
   14-methyl-trans-hexa-dec-2-enoyl-ACP + H+ + NADH -> 14-methyl-hexa-decanoyl-ACP + NAD+  (cytosol)
   Genes: ECED1_RS07580

19. 11-methyl-dodecanoyl-ACPmalonyl-[acyl-carrier-protein] C-acyltransferase (decarboxylating) (3OAS11M12), EC 2.3.1.41
   11-methyl-dodecanoyl-ACP + H+ + Malonyl-[acyl-carrier protein] -> 13-methyl-3-oxo-tetra-decanoyl-ACP + acyl carrier protein + CO2  (cytosol)
   Genes: ECED1_RS06270 and ECED1_RS06290

20. 13-methyl-3-oxo-tetra-decanoyl-ACPNADP+ oxidoreductase (3OAR13M14), EC 1.1.1.100
   13-methyl-3-oxo-tetra-decanoyl-ACP + H+ + NADPH <-> 13-methyl-3-hydroxy-tetra-decanoyl-ACP + NADP+  (cytosol)
   Genes: ECED1_RS25485 or ECED1_RS06280

21. 13-methyl-3-hydroxy-tetra-decanoyl-ACP hydro-lyase (3HAD13M14), EC 4.2.1.59
   13-methyl-3-hydroxy-tetra-decanoyl-ACP -> 13-methyl-trans-tetra-dec-2-enoyl-ACP + H2O  (cytosol)

22. 13-methyl-trans-tetra-dec-2-enoyl-ACPNAD+ oxidoreductase (A-specific) (EAR13M14x), EC 1.3.1.9
   13-methyl-trans-tetra-dec-2-enoyl-ACP + H+ + NADH -> 13-methyl-tetra-decanoyl-ACP + NAD+  (cytosol)
   Genes: ECED1_RS07580

23. 13-methyl-tetra-decanoyl-ACPmalonyl-[acyl-carrier-protein] C-acyltransferase (decarboxylating) (3OAS13M14), EC 2.3.1.41
   13-methyl-tetra-decanoyl-ACP + H+ + Malonyl-[acyl-carrier protein] -> 15-methyl-3-oxo-hexa-decanoyl-ACP + acyl carrier protein + CO2  (cytosol)
   Genes: ECED1_RS06270 and ECED1_RS06290

24. 15-methyl-3-oxo-hexa-decanoyl-ACPNADP+ oxidoreductase (3OAR15M16), EC 1.1.1.100
   15-methyl-3-oxo-hexa-decanoyl-ACP + H+ + NADPH <-> 15-methyl-3-hydroxy-hexa-decanoyl-ACP + NADP+  (cytosol)
   Genes: ECED1_RS25485 or ECED1_RS06280

25. 15-methyl-3-hydroxy-hexa-decanoyl-ACP hydro-lyase (3HAD15M16), EC 4.2.1.59
   15-methyl-3-hydroxy-hexa-decanoyl-ACP -> 15-methyl-trans-hexa-dec-2-enoyl-ACP + H2O  (cytosol)

26. 15-methyl-trans-hexa-dec-2-enoyl-ACPNAD+ oxidoreductase (A-specific) (EAR15M16x), EC 1.3.1.9
   15-methyl-trans-hexa-dec-2-enoyl-ACP + H+ + NADH -> 15-methyl-hexa-decanoyl-ACP + NAD+  (cytosol)
   Genes: ECED1_RS07580

27. 12-methyl-tridecanoyl-ACPmalonyl-[acyl-carrier-protein] C-acyltransferase (decarboxylating) (3OAS12M13), EC 2.3.1.41
   12-methyl-tridecanoyl-ACP + H+ + Malonyl-[acyl-carrier protein] -> 14-methyl-3-oxo-pentadecanoyl-ACP + acyl carrier protein + CO2  (cytosol)
   Genes: ECED1_RS06290 and ECED1_RS06270

28. 14-methyl-3-oxo-pentadecanoyl-ACPNADP+ oxidoreductase (3OAR14M15), EC 1.1.1.100
   14-methyl-3-oxo-pentadecanoyl-ACP + H+ + NADPH <-> 14-methyl-3-hydroxy-pentadecanoyl-ACP + NADP+  (cytosol)
   Genes: ECED1_RS06280 or ECED1_RS25485

29. 3-oxoacyl-[acyl-carrier-protein] synthase (n-C16:0) (3OAS160), EC 2.3.1.41
   H+ + Malonyl-[acyl-carrier protein] + Myristoyl-ACP (n-C14:0ACP) -> 3-Oxohexadecanoyl-[acyl-carrier protein] + acyl carrier protein + CO2  (cytosol)
   Genes: (ECED1_RS06290 and ECED1_RS06270) or ECED1_RS14130

30. 3-oxoacyl-[acyl-carrier-protein] reductase (n-C16:0) (3OAR160), EC 1.1.1.100
   3-Oxohexadecanoyl-[acyl-carrier protein] + H+ + NADPH <-> R-3-hydroxypalmitoyl-[acyl-carrier protein] + NADP+  (cytosol)
   Genes: ECED1_RS06280 or ECED1_RS25485

31. 3-oxoacyl-[acyl-carrier-protein] synthase (n-C18:0) (3OAS180), EC 2.3.1.41
   H+ + Malonyl-[acyl-carrier protein] + Palmitoyl-ACP (n-C16:0ACP) -> 3-Oxooctadecanoyl-[acyl-carrier protein] + acyl carrier protein + CO2  (cytosol)
   Genes: ECED1_RS06290 and ECED1_RS06270

32. 3-oxoacyl-[acyl-carrier-protein] reductase (n-C18:0) (3OAR180), EC 1.1.1.100
   3-Oxooctadecanoyl-[acyl-carrier protein] + H+ + NADPH <-> (R)-3-Hydroxyoctadecanoyl-[acyl-carrier protein] + NADP+  (cytosol)
   Genes: ECED1_RS25485 or ECED1_RS06280

33. 2-methylpropionyl-ACPmalonyl-[acyl-carrier-protein] C-acyltransferase (decarboxylating) (3OAS2M3), EC 2.3.1.41
   2-methylpropionyl-ACP,isobutyryl-ACP + H+ + Malonyl-[acyl-carrier protein] -> 4-methyl-3-oxo-pentanoyl-ACP + acyl carrier protein + CO2  (cytosol)
   Genes: ECED1_RS06270 and ECED1_RS06290

34. 4-methyl-3-oxo-pentanoyl-ACPNADP+ oxidoreductase (3OAR4M5), EC 1.1.1.100
   4-methyl-3-oxo-pentanoyl-ACP + H+ + NADPH <-> 4-methyl-3-hydroxy-pentanoyl-ACP + NADP+  (cytosol)
   Genes: ECED1_RS06280 or ECED1_RS25485

35. 3-methylbutanoyl-ACPmalonyl-[acyl-carrier-protein] C-acyltransferase (decarboxylating) (3OAS3M4), EC 2.3.1.41
   3-methylbutanoyl-ACP,isovaleryl-ACP + H+ + Malonyl-[acyl-carrier protein] -> 5-methyl-3-oxo-hexanoyl-ACP + acyl carrier protein + CO2  (cytosol)
   Genes: ECED1_RS06270 and ECED1_RS06290

36. 5-methyl-3-oxo-hexanoyl-ACPNADP+ oxidoreductase (3OAR5M6), EC 1.1.1.100
   5-methyl-3-oxo-hexanoyl-ACP + H+ + NADPH <-> 5-methyl-3-hydroxy-hexanoyl-ACP + NADP+  (cytosol)
   Genes: ECED1_RS06280 or ECED1_RS25485

37. 5-methyl-3-hydroxy-hexanoyl-ACP hydro-lyase (3HAD5M6), EC 4.2.1.59
   5-methyl-3-hydroxy-hexanoyl-ACP -> 5-methyl-trans-hex-2-enoyl-ACP + H2O  (cytosol)

38. 5-methyl-trans-hex-2-enoyl-ACPNAD+ oxidoreductase (A-specific) (EAR5M6x), EC 1.3.1.9
   5-methyl-trans-hex-2-enoyl-ACP + H+ + NADH -> 5-methyl-hexanoyl-ACP + NAD+  (cytosol)
   Genes: ECED1_RS07580

39. 5-methyl-hexanoyl-ACPmalonyl-[acyl-carrier-protein] C-acyltransferase (decarboxylating) (3OAS5M6), EC 2.3.1.41
   5-methyl-hexanoyl-ACP + H+ + Malonyl-[acyl-carrier protein] -> 7-methyl-3-oxo-octanoyl-ACP + acyl carrier protein + CO2  (cytosol)
   Genes: ECED1_RS06270 and ECED1_RS06290

40. 7-methyl-3-oxo-octanoyl-ACPNADP+ oxidoreductase (3OAR7M8), EC 1.1.1.100
   7-methyl-3-oxo-octanoyl-ACP + H+ + NADPH <-> 7-methyl-3-hydroxy-octanoyl-ACP + NADP+  (cytosol)
   Genes: ECED1_RS25485 or ECED1_RS06280

41. 7-methyl-3-hydroxy-octanoyl-ACP hydro-lyase (3HAD7M8), EC 4.2.1.59
   7-methyl-3-hydroxy-octanoyl-ACP -> 7-methyl-trans-oct-2-enoyl-ACP + H2O  (cytosol)

42. 7-methyl-trans-oct-2-enoyl-ACPNAD+ oxidoreductase (A-specific) (EAR7M8x), EC 1.3.1.9
   7-methyl-trans-oct-2-enoyl-ACP + H+ + NADH -> 7-methyl-octanoyl-ACP + NAD+  (cytosol)
   Genes: ECED1_RS07580

43. 7-methyl-octanoyl-ACPmalonyl-[acyl-carrier-protein] C-acyltransferase (decarboxylating) (3OAS7M8), EC 2.3.1.41
   7-methyl-octanoyl-ACP + H+ + Malonyl-[acyl-carrier protein] -> 9-methyl-3-oxo-decanoyl-ACP + acyl carrier protein + CO2  (cytosol)
   Genes: ECED1_RS06290 and ECED1_RS06270

44. 9-methyl-3-oxo-decanoyl-ACPNADP+ oxidoreductase (3OAR9M10), EC 1.1.1.100
   9-methyl-3-oxo-decanoyl-ACP + H+ + NADPH <-> 9-methyl-3-hydroxy-decanoyl-ACP + NADP+  (cytosol)
   Genes: ECED1_RS25485 or ECED1_RS06280

45. 9-methyl-3-hydroxy-decanoyl-ACP hydro-lyase (3HAD9M10), EC 4.2.1.59
   9-methyl-3-hydroxy-decanoyl-ACP -> 9-methyl-trans-dec-2-enoyl-ACP + H2O  (cytosol)

46. 9-methyl-trans-dec-2-enoyl-ACPNAD+ oxidoreductase (A-specific) (EAR9M10x), EC 1.3.1.9
   9-methyl-trans-dec-2-enoyl-ACP + H+ + NADH -> 9-methyl-decanoyl-ACP + NAD+  (cytosol)
   Genes: ECED1_RS07580

47. 9-methyl-decanoyl-ACPmalonyl-[acyl-carrier-protein] C-acyltransferase (decarboxylating) (3OAS9M10), EC 2.3.1.41
   9-methyl-decanoyl-ACP + H+ + Malonyl-[acyl-carrier protein] -> 11-methyl-3-oxo-dodecanoyl-ACP + acyl carrier protein + CO2  (cytosol)
   Genes: ECED1_RS06290 and ECED1_RS06270

48. 11-methyl-3-oxo-dodecanoyl-ACPNADP+ oxidoreductase (3OAR11M12), EC 1.1.1.100
   11-methyl-3-oxo-dodecanoyl-ACP + H+ + NADPH <-> 11-methyl-3-hydroxy-dodecanoyl-ACP + NADP+  (cytosol)
   Genes: ECED1_RS25485 or ECED1_RS06280

49. 11-methyl-3-hydroxy-dodecanoyl-ACP hydro-lyase (3HAD11M12), EC 4.2.1.59
   11-methyl-3-hydroxy-dodecanoyl-ACP -> 11-methyl-trans-dodec-2-enoyl-ACP + H2O  (cytosol)

50. 11-methyl-trans-dodec-2-enoyl-ACPNAD+ oxidoreductase (A-specific) (EAR11M12x), EC 1.3.1.9
   11-methyl-trans-dodec-2-enoyl-ACP + H+ + NADH -> 11-methyl-dodecanoyl-ACP + NAD+  (cytosol)
   Genes: ECED1_RS07580

51. 4-methyl-3-oxo-hexanoyl-ACPmalonyl-[acyl-carrier-protein] C-acyltransferase (decarboxylating) (3OAS4M3O6), EC 2.3.1.41
   2-methylbutanoyl-ACP,2-methylbutyryl-ACP + H+ + Malonyl-[acyl-carrier protein] -> 4-methyl-3-oxo-hexanoyl-ACP + acyl carrier protein + CO2  (cytosol)
   Genes: ECED1_RS06290 and ECED1_RS06270

52. 4-methyl-3-oxo-hexanoyl-ACPNADP+ oxidoreductase (3OAR4M6), EC 1.1.1.100
   4-methyl-3-oxo-hexanoyl-ACP + H+ + NADPH <-> 4-methyl-3-hydroxy-hexanoyl-ACP + NADP+  (cytosol)
   Genes: ECED1_RS25485 or ECED1_RS06280

53. 4-methyl-3-hydroxy-hexanoyl-ACP hydro-lyase (3HAD4M6), EC 4.2.1.59
   4-methyl-3-hydroxy-hexanoyl-ACP -> 4-methyl-trans-hex-2-enoyl-ACP + H2O  (cytosol)

54. 4-methyl-trans-hex-2-enoyl-ACPNAD+ oxidoreductase (A-specific) (EAR4M6x), EC 1.3.1.9
   4-methyl-trans-hex-2-enoyl-ACP + H+ + NADH -> 4-methyl-hexanoyl-ACP + NAD+  (cytosol)
   Genes: ECED1_RS07580

55. 4-methyl-hexanoyl-ACPmalonyl-[acyl-carrier-protein] C-acyltransferase (decarboxylating) (3OAS4M6), EC 2.3.1.41
   4-methyl-hexanoyl-ACP + H+ + Malonyl-[acyl-carrier protein] -> 6-methyl-3-oxo-octanoyl-ACP + acyl carrier protein + CO2  (cytosol)
   Genes: ECED1_RS06270 and ECED1_RS06290

56. 6-methyl-3-oxo-octanoyl-ACPNADP+ oxidoreductase (3OAR6M8), EC 1.1.1.100
   6-methyl-3-oxo-octanoyl-ACP + H+ + NADPH <-> 6-methyl-3-hydroxy-octanoyl-ACP + NADP+  (cytosol)
   Genes: ECED1_RS25485 or ECED1_RS06280

57. 6-methyl-3-hydroxy-octanoyl-ACP hydro-lyase (3HAD6M8), EC 4.2.1.59
   6-methyl-3-hydroxy-octanoyl-ACP -> 6-methyl-trans-oct-2-enoyl-ACP + H2O  (cytosol)

58. 6-methyl-trans-oct-2-enoyl-ACPNAD+ oxidoreductase (A-specific) (EAR6M8x), EC 1.3.1.9
   6-methyl-trans-oct-2-enoyl-ACP + H+ + NADH -> 6-methyl-octanoyl-ACP + NAD+  (cytosol)
   Genes: ECED1_RS07580

59. 6-methyl-octanoyl-ACPmalonyl-[acyl-carrier-protein] C-acyltransferase (decarboxylating) (3OAS6M8), EC 2.3.1.41
   6-methyl-octanoyl-ACP + H+ + Malonyl-[acyl-carrier protein] -> 8-methyl-3-oxo-decanoyl-ACP + acyl carrier protein + CO2  (cytosol)
   Genes: ECED1_RS06270 and ECED1_RS06290

60. 8-methyl-3-oxo-decanoyl-ACPNADP+ oxidoreductase (3OAR8M10), EC 1.1.1.100
   8-methyl-3-oxo-decanoyl-ACP + H+ + NADPH <-> 8-methyl-3-hydroxy-decanoyl-ACP + NADP+  (cytosol)
   Genes: ECED1_RS25485 or ECED1_RS06280

61. 8-methyl-3-hydroxy-decanoyl-ACP hydro-lyase (3HAD8M10), EC 4.2.1.59
   8-methyl-3-hydroxy-decanoyl-ACP -> 8-methyl-trans-dec-2-enoyl-ACP + H2O  (cytosol)

62. 8-methyl-trans-dec-2-enoyl-ACPNAD+ oxidoreductase (A-specific) (EAR8M10x), EC 1.3.1.9
   8-methyl-trans-dec-2-enoyl-ACP + H+ + NADH -> 8-methyl-decanoyl-ACP + NAD+  (cytosol)
   Genes: ECED1_RS07580

63. 8-methyl-decanoyl-ACPmalonyl-[acyl-carrier-protein] C-acyltransferase (decarboxylating) (3OAS8M10), EC 2.3.1.41
   8-methyl-decanoyl-ACP + H+ + Malonyl-[acyl-carrier protein] -> 10-methyl-3-oxo-dodecanoyl-ACP + acyl carrier protein + CO2  (cytosol)
   Genes: ECED1_RS06270 and ECED1_RS06290

64. 10-methyl-3-oxo-dodecanoyl-ACPNADP+ oxidoreductase (3OAR10M12), EC 1.1.1.100
   10-methyl-3-oxo-dodecanoyl-ACP + H+ + NADPH <-> 10-methyl-3-hydroxy-dodecanoyl-ACP + NADP+  (cytosol)
   Genes: ECED1_RS25485 or ECED1_RS06280

65. 10-methyl-3-hydroxy-dodecanoyl-ACP hydro-lyase (3HAD10M12), EC 4.2.1.59
   10-methyl-3-hydroxy-dodecanoyl-ACP -> 10-methyl-trans-dodec-2-enoyl-ACP + H2O  (cytosol)

66. 10-methyl-trans-dodec-2-enoyl-ACPNAD+ oxidoreductase (A-specific) (EAR10M12x), EC 1.3.1.9
   10-methyl-trans-dodec-2-enoyl-ACP + H+ + NADH -> 10-methyl-dodecanoyl-ACP + NAD+  (cytosol)
   Genes: ECED1_RS07580

67. 4-methyl-pentanoyl-ACPmalonyl-[acyl-carrier-protein] C-acyltransferase (decarboxylating) (3OAS4M5), EC 2.3.1.41
   4-methyl-pentanoyl-ACP + H+ + Malonyl-[acyl-carrier protein] -> 6-methyl-3-oxo-heptanoyl-ACP + acyl carrier protein + CO2  (cytosol)
   Genes: ECED1_RS06290 and ECED1_RS06270

68. 6-methyl-3-oxo-heptanoyl-ACPNADP+ oxidoreductase (3OAR6M7), EC 1.1.1.100
   6-methyl-3-oxo-heptanoyl-ACP + H+ + NADPH <-> 6-methyl-3-hydroxy-heptanoyl-ACP + NADP+  (cytosol)
   Genes: ECED1_RS25485 or ECED1_RS06280

69. 3-oxoacyl-[acyl-carrier-protein] synthase (n-C6:0) (3OAS60), EC 2.3.1.41
   Butyryl-ACP (n-C4:0ACP) + H+ + Malonyl-[acyl-carrier protein] -> 3-Oxohexanoyl-[acyl-carrier protein] + acyl carrier protein + CO2  (cytosol)
   Genes: (ECED1_RS06270 and ECED1_RS06290) or ECED1_RS14130

70. 3-oxoacyl-[acyl-carrier-protein] reductase (n-C6:0) (3OAR60), EC 1.1.1.100
   3-Oxohexanoyl-[acyl-carrier protein] + H+ + NADPH <-> (R)-3-Hydroxyhexanoyl-[acyl-carrier protein] + NADP+  (cytosol)
   Genes: ECED1_RS06280 or ECED1_RS25485

71. 6-methyl-heptanoyl-ACPmalonyl-[acyl-carrier-protein] C-acyltransferase (decarboxylating) (3OAS6M7), EC 2.3.1.41
   6-methyl-heptanoyl-ACP + H+ + Malonyl-[acyl-carrier protein] -> 8-methyl-3-oxo-nonanoyl-ACP + acyl carrier protein + CO2  (cytosol)
   Genes: ECED1_RS06290 and ECED1_RS06270

72. 8-methyl-3-oxo-nonanoyl-ACPNADP+ oxidoreductase (3OAR8M9), EC 1.1.1.100
   8-methyl-3-oxo-nonanoyl-ACP + H+ + NADPH <-> 8-methyl-3-hydroxy-nonanoyl-ACP + NADP+  (cytosol)
   Genes: ECED1_RS06280 or ECED1_RS25485

73. 3-oxoacyl-[acyl-carrier-protein] synthase (n-C8:0) (3OAS80), EC 2.3.1.41
   H+ + Hexanoyl-ACP (n-C6:0ACP) + Malonyl-[acyl-carrier protein] -> 3-Oxooctanoyl-[acyl-carrier protein] + acyl carrier protein + CO2  (cytosol)
   Genes: (ECED1_RS06270 and ECED1_RS06290) or ECED1_RS14130

74. 3-oxoacyl-[acyl-carrier-protein] reductase (n-C8:0) (3OAR80), EC 1.1.1.100
   3-Oxooctanoyl-[acyl-carrier protein] + H+ + NADPH <-> (R)-3-Hydroxyoctanoyl-[acyl-carrier protein] + NADP+  (cytosol)
   Genes: ECED1_RS06280 or ECED1_RS25485

75. 8-methyl-nonanoyl-ACPmalonyl-[acyl-carrier-protein] C-acyltransferase (decarboxylating) (3OAS8M9), EC 2.3.1.41
   8-methyl-nonanoyl-ACP + H+ + Malonyl-[acyl-carrier protein] -> 10-methyl-3-oxo-undecanoyl-ACP + acyl carrier protein + CO2  (cytosol)
   Genes: ECED1_RS06290 and ECED1_RS06270

76. 10-methyl-3-oxo-undecanoyl-ACPNADP+ oxidoreductase (3OAR10M11), EC 1.1.1.100
   10-methyl-3-oxo-undecanoyl-ACP + H+ + NADPH <-> 10-methyl-3-hydroxy-undecanoyl-ACP + NADP+  (cytosol)
   Genes: ECED1_RS06280 or ECED1_RS25485

77. beta-ketoacyl-ACP synthase (KAS14), EC 2.3.1.41
   Acetyl-ACP + H+ + Malonyl-[acyl-carrier protein] -> acyl carrier protein + Acetoacetyl-ACP + CO2  (cytosol)
   Genes: (ECED1_RS06290 and ECED1_RS06270) or ECED1_RS14130

78. 3-oxoacyl-[acyl-carrier-protein] reductase (n-C4:0) (3OAR40), EC 1.1.1.100
   Acetoacetyl-ACP + H+ + NADPH <-> (3R)-3-Hydroxyacyl-[acyl-carrier protein] + NADP+  (cytosol)
   Genes: ECED1_RS25485 or ECED1_RS06280

79. 10-methyl-trans-undec-2-enoyl-ACPNAD+ oxidoreductase (A-specific) (EAR10M11x), EC 1.3.1.9
   10-methyl-trans-undec-2-enoyl-ACP + H+ + NADH -> 10-methyl-undecanoyl-ACP + NAD+  (cytosol)
   Genes: ECED1_RS07580

80. enoyl-[acyl-carrier-protein] reductase (NADH) (n-C12:0) (EAR120x), EC 1.3.1.9
   H+ + NADH + trans-Dodec-2-enoyl-[acyl-carrier protein] -> Dodecanoyl-ACP (n-C12:0ACP) + NAD+  (cytosol)
   Genes: ECED1_RS07580

81. 12-methyl-trans-tridec-2-enoyl-ACPNAD+ oxidoreductase (A-specific) (EAR12M13x), EC 1.3.1.9
   12-methyl-trans-tridec-2-enoyl-ACP + H+ + NADH -> 12-methyl-tridecanoyl-ACP + NAD+  (cytosol)
   Genes: ECED1_RS07580

82. enoyl-[acyl-carrier-protein] reductase (NADH) (n-C14:0) (EAR140x), EC 1.3.1.9
   H+ + NADH + trans-Tetradec-2-enoyl-[acyl-carrier protein] -> Myristoyl-ACP (n-C14:0ACP) + NAD+  (cytosol)
   Genes: ECED1_RS07580

83. 14-methyl-trans-pentadec-2-enoyl-ACPNAD+ oxidoreductase (A-specific) (EAR14M15x), EC 1.3.1.9
   14-methyl-trans-pentadec-2-enoyl-ACP + H+ + NADH -> 14-methyl-pentadecanoyl-ACP + NAD+  (cytosol)
   Genes: ECED1_RS07580

84. enoyl-[acyl-carrier-protein] reductase (NADH) (n-C16:0) (EAR160x), EC 1.3.1.9
   H+ + NADH + trans-Hexadec-2-enoyl-[acyl-carrier protein] -> NAD+ + Palmitoyl-ACP (n-C16:0ACP)  (cytosol)
   Genes: ECED1_RS07580

85. enoyl-[acyl-carrier-protein] reductase (NADH) (n-C18:0) (EAR180x), EC 1.3.1.9
   H+ + NADH + trans-octadec-2-enoyl-[acyl-carrier protein] -> NAD+ + Octadecanoyl-ACP (n-C18:0ACP)  (cytosol)
   Genes: ECED1_RS07580

86. enoyl-[acyl-carrier-protein] reductase (NADH) (n-C4:0) (EAR40x), EC 1.3.1.9
   But-2-enoyl-[acyl-carrier protein] + H+ + NADH -> Butyryl-ACP (n-C4:0ACP) + NAD+  (cytosol)
   Genes: ECED1_RS07580

87. 4-methyl-trans-pent-2-enoyl-ACPNAD+ oxidoreductase (A-specific) (EAR4M5x), EC 1.3.1.9
   4-methyl-trans-pent-2-enoyl-ACP + H+ + NADH -> 4-methyl-pentanoyl-ACP + NAD+  (cytosol)
   Genes: ECED1_RS07580

88. enoyl-[acyl-carrier-protein] reductase (NADH) (n-C6:0) (EAR60x), EC 1.3.1.9
   H+ + NADH + trans-Hex-2-enoyl-[acyl-carrier protein] -> Hexanoyl-ACP (n-C6:0ACP) + NAD+  (cytosol)
   Genes: ECED1_RS07580

89. 6-methyl-trans-hept-2-enoyl-ACPNAD+ oxidoreductase (A-specific) (EAR6M7x), EC 1.3.1.9
   6-methyl-trans-hept-2-enoyl-ACP + H+ + NADH -> 6-methyl-heptanoyl-ACP + NAD+  (cytosol)
   Genes: ECED1_RS07580

90. enoyl-[acyl-carrier-protein] reductase (NADH) (n-C8:0) (EAR80x), EC 1.3.1.9
   H+ + NADH + trans-Oct-2-enoyl-[acyl-carrier protein] -> NAD+ + Octanoyl-ACP (n-C8:0ACP)  (cytosol)
   Genes: ECED1_RS07580

91. 8-methyl-trans-non-2-enoyl-ACPNAD+ oxidoreductase (A-specific) (EAR8M9x), EC 1.3.1.9
   8-methyl-trans-non-2-enoyl-ACP + H+ + NADH -> 8-methyl-nonanoyl-ACP + NAD+  (cytosol)
   Genes: ECED1_RS07580

92. 3-hydroxyacyl-CoA dehydratase (3-hydroxyisobutyryl-CoA) (ECOAH12), EC 4.2.1.17
   2-Methylprop-2-enoyl-CoA + H2O -> (S)-3-Hydroxyisobutyryl-CoA  (cytosol)
   Genes: ECED1_RS14220 or ECED1_RS22925

93. 3-hydroxyacyl-CoA ((R)-3-hydroxybutanoyl-CoA) (ECOAH1R), EC 4.2.1.55
   (R)-3-hydroxybutanoyl-CoA(4-) <-> crotonoyl-CoA(4-) + H2O  (cytosol)
   Genes: ECED1_RS25475

94. 3-hydroxyacyl-CoA dehydratase (3-hydroxybutanoyl-CoA) (ECOAH1), EC 4.2.1.17
   (S)-3-hydroxybutanoyl-CoA(4-) <-> crotonoyl-CoA(4-) + H2O  (cytosol)
   Genes: ECED1_RS22925 or ECED1_RS14220

95. 2-Methylprop-2-enoyl-CoA (2-Methylbut-2-enoyl-CoA) (ECOAH9), EC 4.2.1.17
   2-methylcrotonoyl-CoA(4-) + H2O <-> (2S,3S)-3-hydroxy-2-methylbutanoyl-CoA(4-)  (cytosol)
   Genes: ECED1_RS22925 or ECED1_RS14220

96. 3-hydroxyacyl-CoA dehydrogenase (2-Methylacetoacetyl-CoA) (HACD9), EC 1.1.1.35
   (2S,3S)-3-hydroxy-2-methylbutanoyl-CoA(4-) + NAD+ <-> 2-methylacetoacetyl-CoA(4-) + H+ + NADH  (cytosol)
   Genes: (unknown gene and (ECED1_RS14220 or ECED1_RS22925)) or (ECED1_RS14220 or ECED1_RS22925)

97. Fatty-Acid- Coenzyme A Ligase (Tetradecanoate) (FACOAL140i), EC 6.2.1.3
   ATP + CoA + tetradecanoate (n-C14:0) -> AMP + Diphosphate + Tetradecanoyl-CoA (n-C14:0CoA)  (cytosol)
   Genes: WP_001295492.1 or ECED1_RS10170

98. C160 Fatty Acid Activation (FACOAL160i), EC 6.2.1.3
   ATP + CoA + Hexadecanoate (n-C16:0) -> AMP + Palmitoyl-CoA (n-C16:0CoA) + Diphosphate  (cytosol)
   Genes: ECED1_RS10170 or WP_001295492.1

99. Fatty-Acid- Coenzyme A Ligase (Hexadecenoate) (FACOAL161)
   ATP + CoA + Hexadecenoate (n-C16:1) <-> AMP + Hexadecenoyl-CoA (n-C16:1CoA) + Diphosphate  (cytosol)
   Genes: ECED1_RS10170 or WP_001295492.1

100. C180 Fatty Acid Activation (FACOAL180i), EC 6.2.1.3
   ATP + CoA + octadecanoate (n-C18:0) -> AMP + Diphosphate + Stearoyl-CoA (n-C18:0CoA)  (cytosol)
   Genes: ECED1_RS10170 or WP_001295492.1

101. C181 Fatty Acid Activation (FACOAL181i), EC 6.2.1.3
   ATP + CoA + octadecenoate (n-C18:1) -> AMP + Octadecenoyl-CoA (n-C18:1CoA) + Diphosphate  (cytosol)
   Genes: ECED1_RS10170 or WP_001295492.1

102. fatty-acid--CoA ligase (ANTEISO15) (FACOALAI15), EC 6.2.1.3
   ATP + CoA + Fatty acid (Anteiso-C15:0) <-> fa4coa,Anteiso-C15:0 CoA Anteisopentadecanoyl-CoA + AMP + Diphosphate  (cytosol)
   Genes: WP_001295492.1 or ECED1_RS10170

103. fatty-acid--CoA ligase (ANTEISO17) (FACOALAI17), EC 6.2.1.3
   ATP + CoA + Fatty acid (Anteiso-C17:0) <-> fa12coa,Anteiso-C17:0 CoA Anteisoheptadecanoyl-CoA + AMP + Diphosphate  (cytosol)
   Genes: WP_001295492.1 or ECED1_RS10170

104. fatty-acid--CoA ligase (ISO14) (FACOALI14), EC 6.2.1.3
   ATP + CoA + Fatty acid (Iso-C14:0) <-> AMP + fa1coa,Iso-C14:0 CoA Isotetradecanoyl-CoA + Diphosphate  (cytosol)
   Genes: WP_001295492.1 or ECED1_RS10170

105. fatty-acid--CoA ligase (ISO15) (FACOALI15), EC 6.2.1.3
   ATP + CoA + Fatty acid (Iso-C15:0) <-> AMP + fa3coa,Iso-C15:0 CoA Isopentadecanoyl-CoA + Diphosphate  (cytosol)
   Genes: WP_001295492.1 or ECED1_RS10170

106. fatty-acid--CoA ligase (ISO16) (FACOALI16), EC 6.2.1.3
   ATP + CoA + Fatty acid (iso-C16:0) <-> AMP + fa6coa,Iso-C16:0 CoA Isohexadecanoyl-CoA + Diphosphate  (cytosol)
   Genes: ECED1_RS10170 or WP_001295492.1

107. fatty-acid--CoA ligase (ISO17) (FACOALI17), EC 6.2.1.3
   ATP + CoA + Fatty acid (Iso-C17:0) <-> AMP + fa11coa, Iso-C17:0 CoA Isoheptadecanoyl-CoA + Diphosphate  (cytosol)
   Genes: WP_001295492.1 or ECED1_RS10170

108. 3-hydroxyacyl-CoA dehydrogenase (acetoacetyl-CoA) (HACD1), EC 1.1.1.35
   Acetoacetyl-CoA + H+ + NADH <-> (S)-3-hydroxybutanoyl-CoA(4-) + NAD+  (cytosol)
   Genes: ((ECED1_RS22925 or ECED1_RS14220) and unknown gene) or (ECED1_RS22925 or ECED1_RS14220)

109. 3-hydroxyacyl-CoA dehydrogenase (3-oxohexanoyl-CoA) (HACD2), EC 1.1.1.35
   3-Oxohexanoyl-CoA + H+ + NADH <-> (S)-3-Hydroxyhexanoyl-CoA + NAD+  (cytosol)
   Genes: (unknown gene and (ECED1_RS14220 or ECED1_RS22925)) or (ECED1_RS22925 or ECED1_RS14220)

110. 3-hydroxyacyl-CoA dehydrogenase (3-oxooctanoyl-CoA) (HACD3), EC 1.1.1.35
   3-Oxooctanoyl-CoA + H+ + NADH <-> (S)-3-Hydroxyoctanoyl-CoA + NAD+  (cytosol)
   Genes: ((ECED1_RS22925 or ECED1_RS14220) and unknown gene) or (ECED1_RS22925 or ECED1_RS14220)

111. 3-hydroxyacyl-CoA dehydratase (3-hydroxyoctanoyl-CoA) (ECOAH3), EC 4.2.1.17
   (S)-3-Hydroxyoctanoyl-CoA <-> H2O + trans-Oct-2-enoyl-CoA  (cytosol)
   Genes: ECED1_RS22925 or ECED1_RS14220

112. 3-hydroxyacyl-CoA dehydrogenase (3-oxodecanoyl-CoA) (HACD4), EC 1.1.1.35
   3-Oxodecanoyl-CoA + H+ + NADH <-> (S)-3-Hydroxydecanoyl-CoA + NAD+  (cytosol)
   Genes: (unknown gene and (ECED1_RS14220 or ECED1_RS22925)) or (ECED1_RS14220 or ECED1_RS22925)

113. 3-hydroxyacyl-CoA dehydratase (3-hydroxydecanoyl-CoA) (ECOAH4), EC 4.2.1.17
   (S)-3-Hydroxydecanoyl-CoA <-> trans-Dec-2-enoyl-CoA + H2O  (cytosol)
   Genes: ECED1_RS14220 or ECED1_RS22925

114. 3-hydroxyacyl-CoA dehydrogenase (3-oxododecanoyl-CoA) (HACD5), EC 1.1.1.35
   3-Oxododecanoyl-CoA + H+ + NADH <-> (S)-3-Hydroxydodecanoyl-CoA + NAD+  (cytosol)
   Genes: (unknown gene and (ECED1_RS22925 or ECED1_RS14220)) or (ECED1_RS22925 or ECED1_RS14220)

115. 3-hydroxyacyl-CoA dehydratase (3-hydroxydodecanoyl-CoA) (ECOAH5), EC 4.2.1.17
   (S)-3-Hydroxydodecanoyl-CoA <-> trans-Dodec-2-enoyl-CoA + H2O  (cytosol)
   Genes: ECED1_RS22925 or ECED1_RS14220

116. 3-hydroxyacyl-CoA dehydrogenase (3-oxotetradecanoyl-CoA) (HACD6), EC 1.1.1.35
   3-Oxotetradecanoyl-CoA + H+ + NADH <-> (S)-3-Hydroxytetradecanoyl-CoA + NAD+  (cytosol)
   Genes: (unknown gene and (ECED1_RS22925 or ECED1_RS14220)) or (ECED1_RS14220 or ECED1_RS22925)

117. 3-hydroxyacyl-CoA dehydratase (3-hydroxytetradecanoyl-CoA) (ECOAH6), EC 4.2.1.17
   (S)-3-Hydroxytetradecanoyl-CoA <-> H2O + trans-Tetradec-2-enoyl-CoA  (cytosol)
   Genes: ECED1_RS14220 or ECED1_RS22925

118. 3-hydroxyacyl-CoA dehydrogenase (3-oxohexadecanoyl-CoA) (HACD7), EC 1.1.1.35
   3-oxopalmitoyl-CoA(4-) + H+ + NADH <-> (S)-3-Hydroxyhexadecanoyl-CoA + NAD+  (cytosol)
   Genes: (unknown gene and (ECED1_RS14220 or ECED1_RS22925)) or (ECED1_RS22925 or ECED1_RS14220)

119. 3-hydroxyacyl-CoA dehydratase (3-hydroxyhexadecanoyl-CoA) (ECOAH7), EC 4.2.1.17
   (S)-3-Hydroxyhexadecanoyl-CoA <-> H2O + trans-Hexadec-2-enoyl-CoA  (cytosol)
   Genes: ECED1_RS22925 or ECED1_RS14220

120. 3-hydroxyadipyl-CoA dehydrogenase (NADH) (HADPCOADH3), EC 1.1.1.35
   (3S)-3-Hydroxyadipyl-CoA + NAD+ -> H+ + NADH + 3-Oxoadipyl-CoA  (cytosol)
   Genes: ((ECED1_RS14220 or ECED1_RS22925) and unknown gene) or (ECED1_RS14220 or ECED1_RS22925)

121. Palmitoyl Coenzyme A Hydrolase (RE0578C)
   docosanoylcoa + H2O <-> CoA + Behenic acid + H+  (cytosol)
   Genes: ECED1_RS13180 or WP_000419040.1 or ECED1_RS01910

122. Palmitoyl Coenzyme A Hydrolase (RE0579C), EC 3.1.2.2
   H2O + tetracosanoyl-CoA (n-C24:0CoA) <-> CoA + H+ + lignocerate  (cytosol)
   Genes: ECED1_RS13180 or WP_000419040.1 or ECED1_RS01910

123. RE3237 (RE3237C)
   H2O + nervonyl coenzyme A <-> CoA + H+ + nervonate  (cytosol)
   Genes: ECED1_RS13180 or WP_000419040.1 or ECED1_RS01910

124. RE3238 (RE3238C)
   11-cis-eicosenoyl-CoA + H2O <-> Eicosenoic acid + CoA + H+  (cytosol)
   Genes: WP_000419040.1 or ECED1_RS13180 or ECED1_RS01910

125. RE3239 (RE3239C)
   cis-13-docosenoyl-CoA + H2O <-> CoA + docosenoic acid (C22:1) + H+  (cytosol)
   Genes: WP_000419040.1 or ECED1_RS13180 or ECED1_RS01910

Genes: ECED1_RS25485, ECED1_RS06280, ECED1_RS06270, ECED1_RS06290, ECED1_RS14130, ECED1_RS07580, ECED1_RS22925, ECED1_RS14220, ECED1_RS25475, WP_001295492.1, ECED1_RS10170, ECED1_RS13180, WP_000419040.1, ECED1_RS01910